One subsystem of iMK_draft04 (jdtibochab/sensitivityAnalysis), a genome-scale metabolic model of an organism or community that the file does not name: 25 reactions and 18 genes.
The model file names no subsystems; reactions are grouped by the subsystem or pathway that their identifiers have in BiGG, VMH, KEGG or MetaCyc, so a group may be only a fragment of its pathway.

- Vinylacetyl-CoA -> Crotonoyl-CoA in the mitochondria. (3Z)-butenoyl-CoA isomerase, encoded by CylT001499-RA. Reaction included by getModelFromHomology
- Acetoacetyl-ACP + H+ + Nicotinamide adenine dinucleotide phosphate - reduced -> (R)-3-Hydroxybutanoyl-[acyl-carrier protein] + Nicotinamide adenine dinucleotide phosphate in the mitochondria. 3-oxoacyl-[acyl-carrier-protein] reductase (C4:0 forming)(mitochondrial) (EC 1.1.1.100), encoded by CylT009080-RA or CylT013614-RA. Reaction included by getModelFromHomology
- But-2-enoyl-[acyl-carrier protein] + H+ + Nicotinamide adenine dinucleotide - reduced -> Butyryl-ACP (n-C4:0ACP) + Nicotinamide adenine dinucleotide in the mitochondria. Enoyl-[acyl-carrier-protein] reductase (NADH) (C4:0 forming)(mitochondrial), encoded by CylT005946-RA. Reaction included by getModelFromHomology
- Butyryl-ACP (n-C4:0ACP) + H+ + Malonyl-[acyl-carrier protein] -> 3-Oxohexanoyl-[acyl-carrier protein] + Acyl carrier protein + CO2 in the mitochondria. 3-oxoacyl-[acyl-carrier-protein] synthase (C6:0 forming)(mitochondrial) (EC 2.3.1.86), encoded by CylT001333-RA or CylT004008-RA or CylT004583-RA or CylT007552-RA or CylT011068-RA or CylT013673-RA. Reaction included by getModelFromHomology
- 3-Oxohexanoyl-[acyl-carrier protein] + H+ + Nicotinamide adenine dinucleotide phosphate - reduced -> (R)-3-Hydroxyhexanoyl-[acyl-carrier protein] + Nicotinamide adenine dinucleotide phosphate in the mitochondria. 3-oxoacyl-[acyl-carrier-protein] reductase (C6:0 forming)(mitochondrial) (EC 1.1.1.100, 2.3.1.-, 2.3.1.85, 2.3.1.86), encoded by CylT009080-RA or CylT013614-RA. Reaction included by getModelFromHomology
- Acyl carrier protein + Malonyl CoA C24H33N7O19P3S <-> Coenzyme A + Malonyl-[acyl-carrier protein] in the mitochondria. Malonyl CoA ACP transacylase  mitochondrial (EC 2.3.1.-, 2.3.1.0, 2.3.1.39, 2.3.1.85, 2.3.1.86), encoded by CylT018367-RA. Reaction included by getModelFromHomology
- H+ + Hexanoyl-ACP (n-C6:0ACP) + Malonyl-[acyl-carrier protein] -> 3-Oxooctanoyl-[acyl-carrier protein] + Acyl carrier protein + CO2 in the mitochondria. 3-oxoacyl-[acyl-carrier-protein] synthase (C8:0 forming)(mitochondrial) (EC 2.3.1.86), encoded by CylT001333-RA or CylT004008-RA or CylT004583-RA or CylT007552-RA or CylT011068-RA or CylT013673-RA. Reaction included by getModelFromHomology
- 3-Oxooctanoyl-[acyl-carrier protein] + H+ + Nicotinamide adenine dinucleotide phosphate - reduced -> (R)-3-Hydroxyoctanoyl-[acyl-carrier protein] + Nicotinamide adenine dinucleotide phosphate in the mitochondria. 3-oxoacyl-[acyl-carrier-protein] reductase (C8:0 forming)(mitochondrial) (EC 1.1.1.100, 2.3.1.-, 2.3.1.85, 2.3.1.86), encoded by CylT009080-RA or CylT013614-RA. Reaction included by getModelFromHomology
- Acetyl-CoA + Acyl carrier protein -> Acetyl-ACP + Coenzyme A in the mitochondria. Acetyl CoA ACP transacylase (EC 2.3.1.-, 2.3.1.179, 2.3.1.180, 2.3.1.38, 2.3.1.41, 2.3.1.85, 2.3.1.86), encoded by CylT018367-RA. Reaction included by getModelFromHomology
- H+ + Malonyl-[acyl-carrier protein] + Octanoyl-ACP (n-C8:0ACP) -> 3-Oxodecanoyl-[acyl-carrier protein] + Acyl carrier protein + CO2 in the mitochondria. 3-oxoacyl-[acyl-carrier-protein] synthase (C10:0 forming)(mitochondrial) (EC 2.3.1.86), encoded by CylT001333-RA or CylT004008-RA or CylT004583-RA or CylT007552-RA or CylT011068-RA or CylT013673-RA. Reaction included by getModelFromHomology
- 3-Oxodecanoyl-[acyl-carrier protein] + H+ + Nicotinamide adenine dinucleotide phosphate - reduced -> (R)-3-Hydroxydecanoyl-[acyl-carrier protein] + Nicotinamide adenine dinucleotide phosphate in the mitochondria. 3-oxoacyl-[acyl-carrier-protein] reductase (C10:0 forming)(mitochondrial) (EC 1.1.1.100, 2.3.1.-, 2.3.1.85, 2.3.1.86), encoded by CylT009080-RA or CylT013614-RA. Reaction included by getModelFromHomology
- Decanoyl-ACP (n-C10:0ACP) + H+ + Malonyl-[acyl-carrier protein] -> 3-Oxododecanoyl-[acyl-carrier protein] + Acyl carrier protein + CO2 in the mitochondria. 3-oxoacyl-[acyl-carrier-protein] synthase (C12:0 forming)(mitochondrial) (EC 2.3.1.86), encoded by CylT001333-RA or CylT004008-RA or CylT004583-RA or CylT007552-RA or CylT011068-RA or CylT013673-RA. Reaction included by getModelFromHomology
- 3-Oxododecanoyl-[acyl-carrier protein] + H+ + Nicotinamide adenine dinucleotide phosphate - reduced -> (R)-3-Hydroxydodecanoyl-[acyl-carrier protein] + Nicotinamide adenine dinucleotide phosphate in the mitochondria. 3-oxoacyl-[acyl-carrier-protein] reductase (C12:0 forming)(mitochondrial) (EC 1.1.1.100, 2.3.1.-, 2.3.1.85, 2.3.1.86), encoded by CylT009080-RA or CylT013614-RA. Reaction included by getModelFromHomology
- Dodecanoyl-ACP (n-C12:0ACP) + H+ + Malonyl-[acyl-carrier protein] -> 3-Oxotetradecanoyl-[acyl-carrier protein] + Acyl carrier protein + CO2 in the mitochondria. 3-oxoacyl-[acyl-carrier-protein] synthase (C14:0 forming)(mitochondrial) (EC 2.3.1.86), encoded by CylT001333-RA or CylT004008-RA or CylT004583-RA or CylT007552-RA or CylT011068-RA or CylT013673-RA. Reaction included by getModelFromHomology
- 3-Oxotetradecanoyl-[acyl-carrier protein] + H+ + Nicotinamide adenine dinucleotide phosphate - reduced -> (R)-3-Hydroxytetradecanoyl-[acyl-carrier protein] + Nicotinamide adenine dinucleotide phosphate in the mitochondria. 3-oxoacyl-[acyl-carrier-protein] reductase (C14:0 forming)(mitochondrial) (EC 1.1.1.100, 2.3.1.-, 2.3.1.85, 2.3.1.86), encoded by CylT009080-RA or CylT013614-RA. Reaction included by getModelFromHomology
- H+ + Malonyl-[acyl-carrier protein] + Myristoyl-ACP (n-C14:0ACP) -> 3-Oxohexadecanoyl-[acyl-carrier protein] + Acyl carrier protein + CO2 in the mitochondria. 3-oxoacyl-[acyl-carrier-protein] synthase (C16:0 forming)(mitochondrial) (EC 2.3.1.86), encoded by CylT001333-RA or CylT004008-RA or CylT004583-RA or CylT007552-RA or CylT011068-RA or CylT013673-RA. Reaction included by getModelFromHomology
- 3-Oxohexadecanoyl-[acyl-carrier protein] + H+ + Nicotinamide adenine dinucleotide phosphate - reduced -> Nicotinamide adenine dinucleotide phosphate + R-3-hydroxypalmitoyl-[acyl-carrier protein] in the mitochondria. 3-oxoacyl-[acyl-carrier-protein] reductase (C16:0 forming)(mitochondrial) (EC 1.1.1.100, 2.3.1.-, 2.3.1.85, 2.3.1.86), encoded by CylT009080-RA or CylT013614-RA. Reaction included by getModelFromHomology
- H+ + Nicotinamide adenine dinucleotide - reduced + Trans-Hex-2-enoyl-[acyl-carrier protein] -> Hexanoyl-ACP (n-C6:0ACP) + Nicotinamide adenine dinucleotide in the mitochondria. Enoyl-[acyl-carrier-protein] reductase (NADH) (C6:0 forming)(mitochondrial), encoded by CylT005946-RA. Reaction included by getModelFromHomology
- H+ + Nicotinamide adenine dinucleotide - reduced + Trans-Oct-2-enoyl-[acyl-carrier protein] -> Nicotinamide adenine dinucleotide + Octanoyl-ACP (n-C8:0ACP) in the mitochondria. Enoyl-[acyl-carrier-protein] reductase (NADH) (C8:0 forming)(mitochondrial), encoded by CylT005946-RA. Reaction included by getModelFromHomology
- H+ + Nicotinamide adenine dinucleotide - reduced + Trans-Dec-2-enoyl-[acyl-carrier protein] -> Decanoyl-ACP (n-C10:0ACP) + Nicotinamide adenine dinucleotide in the mitochondria. Enoyl-[acyl-carrier-protein] reductase (NADH) (C10:0 forming)(mitochondrial), encoded by CylT005946-RA. Reaction included by getModelFromHomology
- H+ + Nicotinamide adenine dinucleotide - reduced + Trans-Dodec-2-enoyl-[acyl-carrier protein] -> Dodecanoyl-ACP (n-C12:0ACP) + Nicotinamide adenine dinucleotide in the mitochondria. Enoyl-[acyl-carrier-protein] reductase (NADH) (C12:0 forming)(mitochondrial), encoded by CylT005946-RA. Reaction included by getModelFromHomology
- H+ + Nicotinamide adenine dinucleotide - reduced + Trans-Tetradec-2-enoyl-[acyl-carrier protein] -> Myristoyl-ACP (n-C14:0ACP) + Nicotinamide adenine dinucleotide in the mitochondria. Enoyl-[acyl-carrier-protein] reductase (NADH) (C14:0 forming)(mitochondrial), encoded by CylT005946-RA. Reaction included by getModelFromHomology
- H+ + Nicotinamide adenine dinucleotide - reduced + Trans-Hexadec-2-enoyl-[acyl-carrier protein] -> Nicotinamide adenine dinucleotide + Palmitoyl-ACP (n-C16:0ACP) in the mitochondria. Enoyl-[acyl-carrier-protein] reductase (NADH) (C16:0 forming)(mitochondrial), encoded by CylT005946-RA. Reaction included by getModelFromHomology
- ATP C10H12N5O13P3 + Coenzyme A + Hexadecanoate (n-C16:0) -> AMP C10H12N5O7P + Diphosphate + Palmitoyl-CoA (n-C16:0CoA) in the mitochondria. Long-chain acyl-CoA synthetase (16:0), encoded by CylT010087-RA or CylT010436-RA or CylT025041-RA. Reaction included by getModelFromHomology
- ATP C10H12N5O13P3 + Acetyl-CoA + Bicarbonate <-> ADP C10H12N5O10P2 + H+ + Malonyl CoA C24H33N7O19P3S + Phosphate in the mitochondria. Acetyl Coa carboxylase  mitochondrial (EC 6.4.1.2), encoded by CylT005079-RA or CylT007325-RA or CylT011345-RA or CylT013199-RA.

Genes: CylT001499-RA, CylT018367-RA, CylT009080-RA, CylT013614-RA, CylT005946-RA, CylT001333-RA, CylT004008-RA, CylT004583-RA, CylT007552-RA, CylT011068-RA, CylT013673-RA, CylT010087-RA, CylT010436-RA, CylT025041-RA, CylT005079-RA, CylT007325-RA, CylT011345-RA, CylT013199-RA

Subsystem: Fatty acid biosynthesis, mitochondria